1095685.4 (emmamglass/PATHGENN): Glycine, serine and threonine metabolism
Organism: Neisseria meningitidis M7124
20 reactions and 27 genes.
The model file names no subsystems; reactions are grouped by the subsystem or pathway that their identifiers have in BiGG, VMH, KEGG or MetaCyc, so a group may be only a fragment of its pathway.
The model names genes by KEGG entries, such as rei:IE4771_PB00253. These are probably homologs, not this organism's own genes.

1. R09800, EC 3.5.4.44
   Ectoine + H2O <=> (2S)-2-acetamido-4-aminobutanoate  (cytosol)
   Genes: rei:IE4771_PB00253

2. N2-acetyl-L-2,4-diaminobutanoate amidohydrolase, EC 3.5.1.-, 3.5.1.125
   H2O + (2S)-2-acetamido-4-aminobutanoate <=> L-2,4-Diaminobutyrate + Acetate  (cytosol)
   Genes: daa:AKL17_0185

3. L-O-Phosphoserine phosphohydrolase, EC 3.1.3.3
   phosphoserine + H2O => L-Serine + Phosphate  (cytosol)
   Genes: apo:Arcpr_1465 or nmd:NMBG2136_0952

4. L-Serine Ammonia-Lyase, EC 4.2.1.13, 4.3.1.17, 4.3.1.19
   L-Serine => NH3 + Pyruvate  (cytosol)
   Genes: nmw:NMAA_1770 or nmi:NMO_1828 or nmd:NMBG2136_0816

5. 5,10-Methylenetetrahydrofolate:glycine hydroxymethyltransferase, EC 2.1.2.1
   L-Serine + Tetrahydrofolate <=> H2O + Glycine + 5-10-Methylenetetrahydrofolate  (cytosol)
   Genes: nmp:NMBB_1184

6. Glycine-Cleavage Complex (Lipoylprotein), Mitochondrial, EC 1.4.4.2
   Glycine + H+ + Lipoylprotein <=> S-Aminomethyldihydrolipoylprotein + CO2  (cytosol)
   Genes: nmd:NMBG2136_1551

7. S-Aminomethyldihydrolipoylprotein:(6S)-Tetrahydrofolate Aminomethyltransferase (Ammonia-Forming), EC 2.1.2.10
   Tetrahydrofolate + S-Aminomethyldihydrolipoylprotein <=> NH3 + 5-10-Methylenetetrahydrofolate + Dihydrolipolprotein  (cytosol)
   Genes: age:AA314_08926 or nmd:NMBG2136_0510

8. dihydrolipoylprotein:NAD+ oxidoreductase, EC 1.8.1.4
   Dihydrolipolprotein + NAD <=> Lipoylprotein + NADH + H+  (cytosol)
   Genes: nmd:NMBG2136_0919 or nmc:NMC0933 or nmc:NMC1280

9. Tryptophan Synthase, EC 4.2.1.20
   L-Serine + Indoleglycerol phosphate <=> H2O + L-Tryptophan + Glyceraldehyde3-phosphate  (cytosol)
   Genes: nmm:NMBM01240149_1415 or nmq:NMBM04240196_1467

10. Cdp-Diacylglycerol:L-Serine 3-Phosphatidyltransferase, EC 2.7.8.8
   L-Serine + CDP-diacylglycerol <=> CMP + H+ + ps_BS  (cytosol)
   Genes: nme:NMB1318

11. ATP:L-homoserine O-phosphotransferase, EC 2.7.1.39
   L-Homoserine + ATP => O-Phospho-L-homoserine + ADP + H+  (cytosol)
   Genes: this:HZT40_22850 or nmq:NMBM04240196_1971

12. O-Phospho-L-homoserine phospho-lyase (adding water), EC 4.2.3.1, 4.2.99.2
   H2O + O-Phospho-L-homoserine => L-Threonine + Phosphate  (cytosol)
   Genes: nmc:NMC1165

13. L-serine dehydratase, EC 4.3.1.19
   L-Threonine => NH3 + 2-Oxobutyrate  (cytosol)
   Genes: nmd:NMBG2136_0816

14. Aspartate Kinase, EC 2.7.2.4
   ATP + L-Aspartate <=> 4-Phospho-L-aspartate + ADP  (cytosol)
   Genes: nmq:NMBM04240196_0719

15. Aspartate-Semialdehyde Dehydrogenase, EC 1.2.1.11
   NADPH + H+ + 4-Phospho-L-aspartate <=> L-Aspartate4-semialdehyde + NADP + Phosphate  (cytosol)
   Genes: nmd:NMBG2136_1981 or kci:CKCE_0405

16. Homoserine Dehydrogenase, EC 1.1.1.3
   NAD + L-Homoserine <=> NADH + H+ + L-Aspartate4-semialdehyde  (cytosol)
   Genes: nmq:NMBM04240196_0976

17. Homoserine Dehydrogenase, EC 1.1.1.3
   NADP + L-Homoserine <=> NADPH + H+ + L-Aspartate4-semialdehyde  (cytosol)
   Genes: nmq:NMBM04240196_0976

18. 3Php Transaminase, EC 2.6.1.52
   2-Oxoglutarate + phosphoserine <=> 3-Phosphonooxypyruvate + L-Glutamate  (cytosol)
   Genes: nmi:NMO_1458

19. Aminoacetone:Oxygen Oxidoreductase(Deaminating), EC 1.4.3.21, 1.4.3.4
   Aminoacetone + H2O + O2 => NH3 + H2O2 + 2-Oxopropanal  (cytosol)
   Genes: bgz:XH91_30775

20. D-Glycerate Dehydrogenase, EC 1.1.1.26, 1.1.1.29, 1.1.1.81
   NAD + Glycerate <=> Hydroxypyruvate + NADH + H+  (cytosol)
   Genes: nmq:NMBM04240196_0025

Genes: rei:IE4771_PB00253, apo:Arcpr_1465, nmd:NMBG2136_0952, this:HZT40_22850, nmq:NMBM04240196_1971, nmw:NMAA_1770, nmi:NMO_1828, nmd:NMBG2136_0816, nmq:NMBM04240196_0719, nmp:NMBB_1184, nmd:NMBG2136_1981, kci:CKCE_0405, nmm:NMBM01240149_1415, nmq:NMBM04240196_1467, daa:AKL17_0185, nmd:NMBG2136_0919, nmc:NMC0933, nmc:NMC1280, nmc:NMC1165, nmd:NMBG2136_1551, nmi:NMO_1458, bgz:XH91_30775, nmq:NMBM04240196_0976, nme:NMB1318, age:AA314_08926, nmd:NMBG2136_0510, nmq:NMBM04240196_0025